filtered-Reactions.tbl (DriesClose/Validation-PaRMMoSaHN): pyruvate fermentation to (R)-acetoin II
Organism: an organism or community that the file does not name
7 reactions and 2 genes.

1. pyruvate:pyruvate acetaldehydetransferase (decarboxylating) (rxn00003_c0), EC 2.2.1.6, 4.1.3.18
   H+ + 2 Pyruvate -> CO2 + ALCTT  (cytosol)
   Genes: BCPNCO_16165 or BCPNCO_18665

2. 2-Acetolactate pyruvate-lyase (carboxylating) (rxn02185_c0), EC 2.2.1.6, 4.1.3.18
   ALCTT + TPP <-> Pyruvate + 2-Hydroxyethyl-ThPP  (cytosol)
   Genes: BCPNCO_16165 or BCPNCO_18665

3. pyruvate:thiamin diphosphate acetaldehydetransferase (decarboxylating) (rxn00011_c0), EC 2.2.1.6, 4.1.3.18
   H+ + Pyruvate + TPP -> CO2 + 2-Hydroxyethyl-ThPP  (cytosol)
   Genes: BCPNCO_16165 or BCPNCO_18665

4. (S)-2-Aceto-2-hydroxybutanoate pyruvate-lyase (carboxylating) (rxn03194_c0), EC 2.2.1.6, 4.1.3.18
   2-Hydroxyethyl-ThPP + 2-Oxobutyrate <-> TPP + 2-Aceto-2-hydroxybutanoate  (cytosol)
   Genes: BCPNCO_16165 or BCPNCO_18665

5. (S)-2-Acetolactate pyruvate-lyase (carboxylating) (rxn15491_c0), EC 2.2.1.6, 4.1.3.18
   TPP + (2S)-2-hydroxy-2-methyl-3-oxobutanoate <-> Pyruvate + 2-Hydroxyethyl-ThPP  (cytosol)
   Genes: BCPNCO_16165 or BCPNCO_18665

6. pyruvate:2-oxobutanoate acetaldehydetransferase (decarboxylating) (rxn08043_c0), EC 2.2.1.6, 4.1.3.18
   H+ + Pyruvate + 2-Oxobutyrate -> CO2 + 2-Aceto-2-hydroxybutanoate  (cytosol)
   Genes: BCPNCO_16165 or BCPNCO_18665

7. pyruvate:pyruvate acetaldehydetransferase (decarboxylating) (rxn15021_c0), EC 2.2.1.6, 4.1.3.18
   H+ + 2 Pyruvate -> CO2 + (2S)-2-hydroxy-2-methyl-3-oxobutanoate  (cytosol)
   Genes: BCPNCO_16165 or BCPNCO_18665

Genes: BCPNCO_16165, BCPNCO_18665